pseudo reaction in Arabidopsis thaliana
Subsystem of Model Exported from COBRA Toolbox (emilpaulitz/PCM), a genome-scale metabolic model of Arabidopsis thaliana. It holds 15 reactions and 1 gene.

reaction | equation | compartment | EC | gene rule | PMID
PigmentPool: PigmentPool (biomass) | 0.1305 beta-Carotene + [PR010401] Chlorophyll_a + 0.3212 [PR010401] Chlorophyll_b + 0.0112 Zeaxanthin + 0.0112 Antheraxanthin + 0.1497 Lutein + 0.0596 neoxanthin + 0.0112 Violaxanthin + 0.1 epsilon-Carotene + 0.1 7,8-Dihydro-beta-carotene + 0.1 (3Z)-Phytochromobilin -> Pigments | chloroplast | - | - | -
BiomassRxn: BiomassRxn (biomass) | 5 H2O, water + 10 Adenosine 5-triphosphate + NAD+ + 6 NADPH + 2.5 O2, oxygen + Glucose + 5 H+, proton + Pigments + Proteins + Lipid + Starch, X+5 glucose units + Secondary metabolites and precursors prod. in chloroplast + Nucleotides lump metabolite -> 5 NADP+ + 10 Adenosine 5-diphosphate + 10 Orthophosphate | chloroplast | - | - | -
ProteinPool: ProteinPool (biomass) | 0.252 L-Glutamyl-tRNA(Glu) + 0.301 L-Alanyl-tRNA + 0.262 L-Arginyl-tRNA(Arg) + 0.073 L-Cysteinyl-tRNA(Cys) + 0.267 Glycyl-tRNA(Gly) + 0.341 L-Seryl-tRNA(Ser) + 0.225 L-Lysyl-tRNA + 0.094 L-Methionyl-tRNA + 0.162 L-Asparaginyl-tRNA(Asn) + 0.194 L-Isoleucyl-tRNA(Ile) + 0.257 L-Valyl-tRNA(Val) + 0.209 L-Aspartyl-tRNA(Asp) + 0.105 L-Tyrosyl-tRNA(Tyr) + 0.502 L-Tryptophanyl-tRNA(Trp) + 0.122 L-Prolyl-tRNA(Pro) + 0.147 Glutaminyl-tRNA + 0.094 L-Histidyl-tRNA(His) + 0.377 L-Leucyl-tRNA + 0.156 L-Phenylalanyl-tRNA(Phe) + 0.192 L-Threonyl-tRNA(Thr) -> 0.252 tRNA(Glu) + Proteins + 0.301 tRNA(Ala) + 0.262 tRNA(Arg) + 0.073 tRNA(Cys) + 0.267 tRNA(Gly) + 0.341 tRNA(Ser) + 0.225 tRNA(Lys) + 0.094 tRNA(Met) + 0.162 tRNA(Asn) + 0.194 tRNA(Ile) + 0.257 tRNA(Val) + 0.209 tRNA(Asp) + 0.105 tRNA(Tyr) + 0.502 tRNA(Trp) + 0.122 tRNA(Pro) + 0.147 tRNA(Gln) + 0.094 tRNA(His) + 0.377 tRNA(Leu) + 0.156 tRNA(Phe) + 0.192 tRNA(Thr) | chloroplast | - | - | -
t_ExMg: Magnesium Exchange | Magnesium_cation [cytosol] <-> Magnesium_cation [chloroplast] | several | - | - | -
glc_a_conv_h: Convert general glucose to alpha-glucose | Glucose -> alpha-D-Glucose | chloroplast | - | - | -
glc_b_conv_h: Convert general glucose to beta-glucose | Glucose -> beta-D-Glucose | chloroplast | - | - | -
R00087: ATP pyrophosphohydrolase | H2O, water + Adenosine 5-triphosphate -> Diphosphate, Pyrophosphate + Adenosine 5-monophosphate + H+, proton | chloroplast | 3.1.4.1, 3.6.1.8, 3.6.1.9 | - | -
R00112: NADPH:NAD+ oxidoreductase | NAD+ + NADPH <-> NADH + NADP+ | chloroplast | 1.6.1.1, 1.6.1.2, 1.6.1.3 | - | -
nucleotidePool: nucelotidePool (biomass) | 0.31 dATP + 0.18 dGTP + 0.16 dTTP + 0.19 dCTP + 0.16 dUTP <-> Nucleotides lump metabolite | chloroplast | - | - | -
b6Pool: Pool for B6 vitamers | Pyridoxamine phosphate + Pyridoxal phosphate + Pyridoxine phosphate + Pyridoxine + Pyridoxal + Pyridoxamine <-> B6 vitamers | chloroplast | - | PSEUDO | -
precursorPool: precursorPool (biomass) | 0.1 Glutathione [chloroplast] + 0.1 5,6,7,8-Tetrahydrofolate [chloroplast] + 0.1 Geranyl_diphosphate [chloroplast] + 0.1 Geranylgeranyl_diphosphate [chloroplast] + 0.1 Tetrahydropteroyltri-L-glutamate [chloroplast] + 0.1 Plastoquinone-9 [chloroplast] + 0.1 Xanthoxin [cytosol] + 0.1 4-Aminobenzoate; p-ABA [cytosol] + 0.1 trans-Zeatin riboside [cytosol] + 0.1 FMN; Riboflavin-5-phosphate [chloroplast] + 0.1 FAD; Flavin adenine dinucleotide [chloroplast] + 0.1 Riboflavin [cytosol] + 0.1 Thiamin monophosphate [chloroplast] + 0.1 S-Sulfo-L-cysteine [chloroplast] + 0.1 Phylloquinone [chloroplast] + 0.1 Isoprene [chloroplast] + 0.1 Isochorismate [cytosol] + 0.1 Strigol [cytosol] + 0.1 ent-Kaurene [cytosol] + 0.1 alpha-Tocopherol [cytosol] + B6 vitamers [chloroplast] + 0.1 Melatonin precursor export pseudo metabolite [chloroplast] <-> Secondary metabolites and precursors prod. in chloroplast [chloroplast] | several | - | - | -
Boundary reactions, chloroplast, leaves the system: H+, proton; H2O, water; (2E,4E,6E)-7-Hydroxy-4-methylhepta-2,4,6-trienal; beta-Ionone.